Fructose and mannose metabolism in an organism or community that the file does not name
Subsystem of P3_A8 (Mvgnu/glyclact), a genome-scale metabolic model of an organism or community that the file does not name. It holds 6 reactions and 6 genes.
The model file names no subsystems; reactions are grouped by the subsystem or pathway that their identifiers have in BiGG, VMH, KEGG or MetaCyc, so a group may be only a fragment of its pathway.

reaction | equation | compartment | EC | gene rule | PMID
A6PAG | ATP + D-Galactose => ADP + D-Galactose 6-phosphate + H+ | cytosol | - | - | -
CD6P | CTP + D-Fructose 6-phosphate => CDP + D-Fructose 1,6-bisphosphate + H+ | cytosol | - | LAMEPOGC_00533 | -
D Fructose 1 phosphate D glyceraldehyde 3 phosphate lyase | D-Fructose 1-phosphate <=> Dihydroxyacetone phosphate + D-Glyceraldehyde | cytosol | 4.1.2.13 | LAMEPOGC_05971 | -
ID6P | D-Fructose 6-phosphate + ITP => D-Fructose 1,6-bisphosphate + H+ + IDP | cytosol | - | LAMEPOGC_00533 | -
D sorbitol dehydrogenase  D fructose producing | Nicotinamide adenine dinucleotide + D-Sorbitol => D-Fructose + H+ + Nicotinamide adenine dinucleotide - reduced | cytosol | 1.1.1.14, 1.1.1.15 | LAMEPOGC_00945 or LAMEPOGC_01184 or LAMEPOGC_01879 or LAMEPOGC_02661 | -
UTP:D-fructose-6-phosphate 1-phosphotransferase EC:2.7.1.11 | D-Fructose 6-phosphate + UTP => D-Fructose 1,6-bisphosphate + H+ + UDP | cytosol | - | LAMEPOGC_00533 | -

Genes: LAMEPOGC_00533, LAMEPOGC_05971, LAMEPOGC_00945, LAMEPOGC_01184, LAMEPOGC_01879, LAMEPOGC_02661